One subsystem of nanno_CCMP537_ori (svooss/iSO1949_N_oceanica-GEM), a genome-scale metabolic model of an organism or community that the file does not name: 28 reactions and 27 genes.

1. alanine---glyoxylate aminotransferase
   L-Alanine + Glyoxylate → Glycine + Pyruvate  (mitochondrion)
   Genes: NSV4U001947.m.17558 or NSV4U007648.m.25882

2. glycine hydroxymethyltransferase
   Glycine + H2O + 5,10-Methylenetetrahydrofolate ⇌ L-Serine + 5,6,7,8-Tetrahydrofolate  (mitochondrion)
   Genes: NSV4U003831.m.20597 or evm.model.NODE_11837_length_92417_cov_28.714565.3 or evm.model.NODE_21776_length_102605_cov_24.467833.18

3. glycine dehydrogenase (decarboxylating), EC 1.4.4.2
   Glycine + Lipoylprotein → S-Aminomethyldihydrolipoylprotein + CO2  (mitochondrion)
   Genes: NSV4U000378.m.14618 and evm.model.NODE_25774_length_6797_cov_47.305721.1

4. glycine---tRNA ligase, mitochondria, EC 6.1.1.14
   ATP + Glycine + tRNA(Gly) → AMP + Glycyl-tRNA(Gly) + H+ + Diphosphate  (mitochondrion)
   Genes: evm.model.NODE_3936_length_12919_cov_35.561268.2

5. alanine---glyoxylate aminotransferase, glyoxysome
   L-Alanine + Glyoxylate → Glycine + Pyruvate  (peroxisome)
   Genes: NSV4U001947.m.17558 or NSV4U007648.m.25882

6. Acetyl-CoA:glycine C-acetyltransferase, EC 2.3.1.29, 2.3.1.37
   Acetyl-CoA + Glycine ⇌ L-2-Amino-3-oxobutanoic acid + Coenzyme A + H+  (peroxisome)
   Genes: evm.model.NODE_5275_length_4650_cov_27.549677.1

7. L-2-amino-3-oxobutanoate decarboxylation (spontaneous), EC 1.1.1.381
   L-2-Amino-3-oxobutanoic acid + H+ → Aminoacetone + CO2  (peroxisome)

8. dihydrolipoyl dehydrogenase
   Dihydrolipolprotein + Nicotinamide adenine dinucleotide → H+ + Lipoylprotein + Nicotinamide adenine dinucleotide - reduced  (mitochondrion)
   Genes: evm.model.NODE_16842_length_36323_cov_29.804449.13

9. glycerate dehydrogenase, mitochondrial, EC 4.2.1.30
   H+ + Hydroxypyruvate + Nicotinamide adenine dinucleotide - reduced → (R)-Glycerate + Nicotinamide adenine dinucleotide  (mitochondrion)
   Genes: NSV4U004121.m.21028

10. D-Glycerate:NADP+ 2-oxidoreductase
   (R)-Glycerate + Nicotinamide adenine dinucleotide phosphate ⇌ H+ + Hydroxypyruvate + Nicotinamide adenine dinucleotide phosphate - reduced  (cytoplasm)
   Genes: NSV4U004121.m.21028

11. serine---pyruvate transaminase
   Pyruvate + L-Serine ⇌ L-Alanine + Hydroxypyruvate  (cytoplasm)

12. glycine transaminase, EC 2.6.1.4, 2.6.1.44
   L-Glutamate + Glyoxylate → 2-Oxoglutarate + Glycine  (mitochondrion)
   Genes: evm.model.NODE_11475_length_219056_cov_29.175604.10

13. glycine---tRNA ligase
   ATP + Glycine + tRNA(Gly) → AMP + Glycyl-tRNA(Gly) + Diphosphate  (cytoplasm)
   Genes: evm.model.NODE_3936_length_12919_cov_35.561268.2

14. Phosphoglycolate phosphatase, chloroplast, EC 3.1.3.18
   2-Phosphoglycolate + H2O → Glycolate + Phosphate  (H)
   Genes: evm.model.NODE_965_length_19984_cov_39.022667.4

15. phosphoglycerate dehydrogenase, EC 1.1.1.95
   3-Phospho-D-glycerate + Nicotinamide adenine dinucleotide → 3-Phosphohydroxypyruvate + H+ + Nicotinamide adenine dinucleotide - reduced  (H)
   Genes: evm.model.NODE_7282_length_48863_cov_35.137630.5

16. phosphoserine aminotransferase, EC 2.6.1.52
   3-Phosphohydroxypyruvate + L-Glutamate → 2-Oxoglutarate + O-Phospho-L-serine  (H)
   Genes: evm.model.NODE_7282_length_48863_cov_35.137630.5

17. aspartate aminotransferase, chloroplast, EC 2.6.1.1
   2-Oxoglutarate + L-Aspartate ⇌ L-Glutamate + Oxaloacetate  (H)
   Genes: NSV4U004634.m.21771

18. phosphoserine phosphatase, EC 3.1.3.3
   H2O + O-Phospho-L-serine → Phosphate + L-Serine  (H)
   Genes: NSV4U007323.m.25471

19. serine---tRNA ligase
   ATP + L-Serine + tRNA(Ser) → AMP + Diphosphate + L-Seryl-tRNA(Ser)  (cytoplasm)
   Genes: evm.model.NODE_1707_length_42609_cov_28.435213.13

20. threonine aldolase, EC 4.1.2.48, 4.1.2.5
   L-Threonine ⇌ Acetaldehyde + Glycine  (H)
   Genes: NSV4U004020.m.20872

21. threonine ammonia-lyase (serine), EC 4.3.1.15, 4.3.1.17, 4.3.1.19
   Ammonium + Pyruvate → L-Serine  (H)
   Genes: NSV4U002958.m.19227

22. threonine---tRNA ligase
   ATP + L-Threonine + tRNA(Thr) → AMP + Diphosphate + L-Threonyl-tRNA(Thr)  (cytoplasm)
   Genes: evm.model.NODE_11607_length_184900_cov_29.551151.32 or evm.model.NODE_674_length_7480_cov_30.986631.3

23. threonine---tRNA ligase, mitochondria
   ATP + L-Threonine + tRNA(Thr) → AMP + H+ + Diphosphate + L-Threonyl-tRNA(Thr)  (mitochondrion)
   Genes: evm.model.NODE_11607_length_184900_cov_29.551151.32

24. aspartate kinase, EC 2.7.2.4
   L-Aspartate + ATP → 4-Phospho-L-aspartate + ADP  (H)
   Genes: NSV4U002734.m.18856 or evm.model.NODE_14507_length_122425_cov_25.969965.30

25. aspartate-semialdehyde dehydrogenase, EC 1.2.1.11
   4-Phospho-L-aspartate + H+ + Nicotinamide adenine dinucleotide phosphate - reduced → L-Aspartate 4-semialdehyde + Nicotinamide adenine dinucleotide phosphate + Phosphate  (H)
   Genes: NSV4U006265.m.24080

26. homoserine dehydrogenase, EC 1.1.1.3
   L-Aspartate 4-semialdehyde + H+ + Nicotinamide adenine dinucleotide phosphate - reduced → L-Homoserine + Nicotinamide adenine dinucleotide phosphate  (H)
   Genes: evm.model.NODE_14507_length_122425_cov_25.969965.30 or evm.model.NODE_2458_length_54106_cov_37.881863.2

27. homoserine kinase, EC 2.7.1.39
   ATP + L-Homoserine → ADP + H+ + O-Phospho-L-homoserine  (H)
   Genes: NSV4U003767.m.20479

28. dihydrolipoamide dehydrogenase (E3), chloroplast, EC 1.8.1, 1.8.1.4
   Dihydrolipoamide + Nicotinamide adenine dinucleotide ⇌ H+ + Lipoamide + Nicotinamide adenine dinucleotide - reduced  (H)
   Genes: evm.model.NODE_5111_length_67305_cov_25.220356.2

Genes: NSV4U001947.m.17558, NSV4U007648.m.25882, NSV4U004634.m.21771, evm.model.NODE_16842_length_36323_cov_29.804449.13, NSV4U003831.m.20597, evm.model.NODE_11837_length_92417_cov_28.714565.3, evm.model.NODE_21776_length_102605_cov_24.467833.18, evm.model.NODE_5275_length_4650_cov_27.549677.1, NSV4U004121.m.21028, NSV4U000378.m.14618, evm.model.NODE_25774_length_6797_cov_47.305721.1, evm.model.NODE_11475_length_219056_cov_29.175604.10, evm.model.NODE_3936_length_12919_cov_35.561268.2, NSV4U003767.m.20479, evm.model.NODE_965_length_19984_cov_39.022667.4, evm.model.NODE_7282_length_48863_cov_35.137630.5, NSV4U007323.m.25471, evm.model.NODE_1707_length_42609_cov_28.435213.13, NSV4U004020.m.20872, NSV4U002958.m.19227, evm.model.NODE_11607_length_184900_cov_29.551151.32, evm.model.NODE_674_length_7480_cov_30.986631.3, NSV4U006265.m.24080, NSV4U002734.m.18856, evm.model.NODE_14507_length_122425_cov_25.969965.30, evm.model.NODE_2458_length_54106_cov_37.881863.2, evm.model.NODE_5111_length_67305_cov_25.220356.2

Subsystem: Glycine, serine and threonine metabolism